A KEGG organism pathway
Organism: Pseudomonas sp. NS1(2017) (Prokaryotes > Bacteria > other Gammaproteobacteria > Pseudomonas)
Genes are placed on KEGG's reference pathway by orthology. The organism may not use every step.
Only part of this genome's gene assignments is listed here.

Reactions
* Daidzin => Daidzein. Daidzin + H2O <=> Daidzein + beta-D-Glucose (R13051, EC 3.2.1.21). Catalysed by beta-glucosidase: CI807_13885.
* Genistin => Genistein. Genistin + H2O <=> Genistein + beta-D-Glucose (R13052, EC 3.2.1.21). Catalysed by beta-glucosidase: CI807_13885.
* Isoquercitrin => Quercetin. Isoquercitrin + H2O <=> Quercetin + beta-D-Glucose (R13065, EC 3.2.1.21). Catalysed by beta-glucosidase: CI807_13885.
* Naringenin 7-O-beta-D-glucoside => Naringenin. Naringenin 7-O-beta-D-glucoside + H2O <=> Naringenin + beta-D-Glucose (R13081, EC 3.2.1.21). Catalysed by beta-glucosidase: CI807_13885.

Name of this pathway: Degradation of flavonoids - Pseudomonas sp. NS1(2017)
KEGG pathway psns00946
Class: Metabolism > Biosynthesis of other secondary metabolites
